Lactobacillus rhamnosus LRHMDP3 (Tjmoutinho/Lactobacillus): Retinol metabolism
Organism: Lacticaseibacillus rhamnosus LRHMDP3
4 reactions and 3 genes.
The model file names no subsystems; reactions are grouped by the subsystem or pathway that their identifiers have in BiGG, VMH, KEGG or MetaCyc, so a group may be only a fragment of its pathway.

1. Palmitoyl-CoA:retinol O-acyltransferase, EC 2.3.1.76
   Palmitoyl-CoA + Retinol <-> CoA + Retinol palmitate  (cytosol)
   Genes: 1203259_._4_._peg_._1401

2. Acyl-CoA:retinol O-acyltransferase, EC 2.3.1.76
   Retinol + Acyl-CoA <-> CoA + H+ + Retinyl ester  (cytosol)
   Genes: 1203259_._4_._peg_._1401

3. Retinol:NAD+ oxidoreductase, EC 1.1.1.1, 1.1.1.105
   NAD + Retinol <-> NADH + H+ + Retinal  (cytosol)
   Genes: 1203259_._4_._peg_._1249 or 1203259_._4_._peg_._2481

4. Palmitoyl-CoA:retinol O-acyltransferase, EC 2.3.1.76
   Palmitoyl-CoA + 11-cis-Retinol <-> CoA + 11-cis-Retinyl palmitate  (cytosol)
   Genes: 1203259_._4_._peg_._1401